Glycolysis/Gluconeogenesis in Escherichia coli str. K-12 substr. MG1655
Subsystem of 1505 (RamanLab/minRerouting), a genome-scale metabolic model of Escherichia coli str. K-12 substr. MG1655. It holds 23 reactions and 36 genes.

reaction | equation | compartment | EC | gene rule | PMID
ENO: Enolase | D-Glycerate 2-phosphate ⇌ Phosphoenolpyruvate + H2O | cytosol | 4.2.1.11 | eno | -
PYK: Pyruvate kinase | Phosphoenolpyruvate + H+ + ADP → ATP + Pyruvate | cytosol | 2.7.1.40 | pykA or pykF | -
PPS: Phosphoenolpyruvate synthase | ATP + H2O + Pyruvate → Phosphoenolpyruvate + 2 H+ + Phosphate + AMP | cytosol | 2.7.9.2 | ppsA | -
PDH: Pyruvate dehydrogenase | NAD+ + Pyruvate + CoA → Acetyl-CoA + NADH + CO2 | cytosol | 1.2.1, 1.2.1.51, 1.2.4.1 | aceF and lpd and aceE | -
PGM: Phosphoglycerate mutase | D-Glycerate 2-phosphate ⇌ 3-Phospho-D-glycerate | cytosol | 5.4.2.1, 5.4.2.11, 5.4.2.12 | gpmA or gpmM | -
PGK: Phosphoglycerate kinase | 3-Phospho-D-glycerate + ATP ⇌ 3-Phospho-D-glyceroyl phosphate + ADP | cytosol | 2.7.2.3 | pgk | -
GAPD: Glyceraldehyde-3-phosphate dehydrogenase | NAD+ + Glyceraldehyde 3-phosphate + Phosphate ⇌ 3-Phospho-D-glyceroyl phosphate + H+ + NADH | cytosol | 1.2.1.12, 1.2.1.59 | gapA | -
G1PPpp: Glucose-1-phosphatase | H2O + D-Glucose 1-phosphate → D-Glucose + Phosphate | periplasm | 3.1.3.10 | agp or phoA | -
FBP: Fructose-bisphosphatase | D-Fructose 1,6-bisphosphate + H2O → Phosphate + D-Fructose 6-phosphate | cytosol | 3.1.3.11 | fbp or glpX or yggF or yidA | -
PGI: Glucose-6-phosphate isomerase | D-Glucose 6-phosphate ⇌ D-Fructose 6-phosphate | cytosol | 5.3.1.9 | pgi | -
F6PA: Fructose 6-phosphate aldolase | D-Fructose 6-phosphate ⇌ Glyceraldehyde 3-phosphate + Dihydroxyacetone | cytosol | 4.1.2 | fsaA or fsaB | -
FBA: Fructose-bisphosphate aldolase | D-Fructose 1,6-bisphosphate ⇌ Dihydroxyacetone phosphate + Glyceraldehyde 3-phosphate | cytosol | 4.1.2.13 | fbaA or fbaB | -
TPI: Triose-phosphate isomerase | Dihydroxyacetone phosphate ⇌ Glyceraldehyde 3-phosphate | cytosol | 5.3.1.1 | tpiA | -
PFK: Phosphofructokinase | ATP + D-Fructose 6-phosphate → H+ + ADP + D-Fructose 1,6-bisphosphate | cytosol | 2.7.1.11 | pfkA or pfkB | -
GLGC: Glucose-1-phosphate adenylyltransferase | H+ + ATP + D-Glucose 1-phosphate → ADPglucose + Diphosphate | cytosol | 2.7.7.27 | glgC | -
GLCS1: Glycogen synthase (ADPGlc) | ADPglucose → H+ + ADP + Glycogen | cytosol | 2.4.1.21 | glgA | -
GLCP: Glycogen phosphorylase | Phosphate + Glycogen → D-Glucose 1-phosphate | cytosol | - | glgP or malP | -
G1PP: Glucose-1-phosphatase | D-Glucose 1-phosphate + H2O → Phosphate + D-Glucose | cytosol | 3.1.3.10 | hxpA or yihX or yidA | -
HEX1: Hexokinase (D-glucose:ATP) | ATP + D-Glucose → H+ + ADP + D-Glucose 6-phosphate | cytosol | 2.7.1.1, 2.7.1.2 | glk | -
G6PP: Glucose-6-phosphate phosphatase | H2O + D-Glucose 6-phosphate → Phosphate + D-Glucose | cytosol | 3.1.3.58, 3.1.3.9 | ybiV or yigL or hxpA | -
GLBRAN2: 1,4-alpha-glucan branching enzyme (glycogen -> bglycogen) | Glycogen → Branching glycogen | cytosol | 2.4.1.18 | glgB | -
GLCP2: Glycogen phosphorylase | Phosphate + Branching glycogen → D-Glucose 1-phosphate | cytosol | 2.4.1.1 | malP or glgP | -
GLDBRAN2: Glycogen debranching enzyme (bglycogen -> glycogen) | Branching glycogen → Glycogen | cytosol | 2.4.1.18 | glgX | -

Genes: fbp, glpX, yggF, yidA, glgC, pykA, pykF, eno, fbaA, fbaB, ppsA, pgi, pgk, hxpA, yihX, glgA, glgP, malP, fsaA, fsaB, gapA, glk, glgB, aceF, lpd, aceE, pfkA, pfkB, gpmA, gpmM, tpiA, ybiV, yigL, agp, phoA, glgX